One subsystem of AGORA2 Mycobacterium abscessus M172, a genome-scale metabolic model of Mycobacterium abscessus M172, version 2.01: 5 reactions and 9 genes.
Reactions are grouped by the subsystem they have in other AGORA2 strains.

1. (5-Glutamyl)-peptide:amino-acid 5-glutamyltransferase, EC 2.3.2.2
   L-3-Cyanoalanine + L-glutamate + proton ⇌ gamma-Glutamyl-beta-cyanoalanine + Water  (cytoplasm)
   Genes: UUK_RS0126010 or UUK_RS0102785
   MetaNetX MNXR74185

2. (5-Glutamyl)-peptide:amino-acid 5-glutamyltransferase, EC 2.3.2.2
   L-3-Cyanoalanine + L-glutamate + 2 proton → gamma-Glutamyl-3-aminopropiononitrile + Carbon dioxide + Water  (cytoplasm)
   Genes: UUK_RS0102785 or UUK_RS0126010
   MetaNetX MNXR79647

3. Alanyl Aminopeptidase (Cys-Gly), EC 3.4.11.1, 3.4.11.2, 3.4.11.23, 3.4.13.-, 3.4.13.18
   L-cysteinylglycine + Water → L-cysteine + Glycine  (cytoplasm)
   Genes: UUK_RS0107570 or UUK_RS0121220 or UUK_RS0104825 or UUK_RS0113085 or UUK_RS0103035 or UUK_RS0115470
   Rhea 28786; KEGG R00899; MetaNetX MNXR95828

4. Gamma-glutamyltransferase, EC 2.3.2.2
   L-cysteinylglycine + L-glutamate → Reduced glutathione + Water  (cytoplasm)
   Genes: UUK_RS0126010 or UUK_RS0102785
   MetaNetX MNXR31648

5. Glutathione Peroxidase, EC 1.11.1.9
   2 Reduced glutathione + Hydrogen peroxide → Oxidized glutathione + 2 Water  (cytoplasm)
   Genes: UUK_RS0125965
   MetaNetX MNXR2828

Genes: UUK_RS0126010, UUK_RS0102785, UUK_RS0107570, UUK_RS0121220, UUK_RS0104825, UUK_RS0113085, UUK_RS0103035, UUK_RS0115470, UUK_RS0125965

Subsystem: Glutathione metabolism